76123.5 (emmamglass/PATHGENN): Ubiquinone and other terpenoid-quinone biosynthesis
Organism: Hoylesella enoeca
19 reactions and 16 genes.
The model file names no subsystems; reactions are grouped by the subsystem or pathway that their identifiers have in BiGG, VMH, KEGG or MetaCyc, so a group may be only a fragment of its pathway.
Identifiers like mlq:ASQ50_20260 are KEGG genes, often of other species, which seem to stand in for this genome's matching genes.

1. 4-Hydroxybenzoyl-CoA hydrolase (rxn00965_c), EC 3.1.2.23
   4-Hydroxybenzoyl-CoA + H2O -> 4-Hydroxybenzoate + CoA + H+  (cytosol)
   Genes: mlq:ASQ50_20260

2. (1R,6R)-6-hydroxy-2-succinylcyclohexa-2,4-diene-1-carboxylate hydrolyase (2-succinylbenzoate-forming) (rxn20471_c), EC 4.2.1.113
   SHCHC -> Succinylbenzoate + H2O  (cytosol)
   Genes: pfus:ADJ77_01170

3. O-Succinylbenzoate:CoA ligase (AMP-forming) (rxn02831_c), EC 6.2.1.26
   Succinylbenzoate + ATP + CoA -> Succinylbenzoyl-CoA + PPi + AMP + H+  (cytosol)
   Genes: peo:AS203_07040

4. Naphthoate Synthase (rxn32673_c), EC 4.1.3.36
   H+ + Succinylbenzoyl-CoA <-> 1,4-Dihydroxy-2-naphthoyl-CoA + H2O  (cytosol)
   Genes: peo:AS203_07050

5. 1,4-dihydroxy-2-naphthoyl-CoA hydrolase (rxn25494_c), EC 3.1.2.28
   H2O + 1,4-Dihydroxy-2-naphthoyl-CoA -> CoA + H+ + 1-4-Dihydroxy-2-naphthoate  (cytosol)
   Genes: peo:AS203_07065

6. rxn04673 (rxn04673_c), EC 2.5.1.-
   1-4-Dihydroxy-2-naphthoate + Phytyl diphosphate -> Demethylphylloquinone + CO2 + PPi + 2 H+  (cytosol)
   Genes: peo:AS203_09335

7. rxn04674 (rxn04674_c), EC 2.1.1.163
   S-Adenosyl-L-methionine + Demethylphylloquinone -> Vitamin K1 + S-Adenosyl-homocysteine + H+  (cytosol)
   Genes: peo:AS203_05245

8. R08774 (rxn15783_c), EC 2.1.1.201
   2-Polyprenyl-6-methoxy-1,4-benzoquinone + S-Adenosyl-L-methionine <-> 2-Polyprenyl-3-methyl-6-methoxy-1,4-benzoquinone + S-Adenosyl-homocysteine + H+  (cytosol)
   Genes: peo:AS203_05245

9. S-Adenosyl-L-Methione:Demethylmenaquinone Methyltransferase (rxn06831_c), EC 2.1.1.163
   S-Adenosyl-L-methionine + 2dmmq7 <-> mql7 + S-Adenosyl-homocysteine + H+  (cytosol)
   Genes: peo:AS203_05245

10. S-adenosyl-L-methione:demethylmenaquinol methyltransferase (rxn16584_c), EC 2.1.1.163
   Demethylmenaquinol + S-Adenosyl-L-methionine <-> Menaquinol + S-Adenosyl-homocysteine + H+  (cytosol)
   Genes: peo:AS203_05245

11. R05614 (rxn32357_c), EC 2.1.1.64
   2-Octaprenyl-3-methyl-5-hydroxy-6-methoxy-1,4-benzoquinone + S-Adenosyl-L-methionine <-> Ubiquinone-8 + S-Adenosyl-homocysteine + 3 H+  (cytosol)
   Genes: peo:AS203_03010 or aqa:D1815_04455

12. S-Adenosyl-L-Methionine:3-(All-Trans-Octaprenyl)Benzene-1,2-Diol 2-O-Methyltransferase (rxn03395_c), EC 2.1.1.222
   2-Octaprenyl-6-hydroxyphenol + S-Adenosyl-L-methionine <-> 2-Octaprenyl-6-methoxyphenol + S-Adenosyl-homocysteine + H+  (cytosol)
   Genes: peo:AS203_03010 or aqa:D1815_04455

13. S-Adenosyl-L-Methionine:3-Polyprenylcatechol 1-O-Methyltransferase; (rxn33220_c), EC 2.1.1.-, 2.1.1.222
   3-Polyprenylcatechol + S-Adenosyl-L-methionine <-> 2-Polyprenyl-6-methoxyphenol + S-Adenosyl-homocysteine + H+  (cytosol)
   Genes: peo:AS203_03010 or aqa:D1815_04455

14. R08781 (rxn15785_c), EC 2.1.1.114, 2.1.1.64
   2-Polyprenyl-3-methyl-5-hydroxy-6-methoxy-1,4-benzoquinone + S-Adenosyl-L-methionine <-> S-Adenosyl-homocysteine + Q  (cytosol)
   Genes: peo:AS203_03010 or aqa:D1815_04455

15. Nadh:Menaquinone Oxidoreductase (rxn11156_c), EC 1.6.5.2
   NADH + H+ + mql7 <-> NAD + Menaquinol  (cytosol)
   Genes: dml:Dmul_08400

16. Tyrosine Transaminase (rxn37937_c), EC 2.6.1.1, 2.6.1.5, 2.6.1.57
   L-Tyrosine + 2-Oxoglutarate <-> p-hydroxyphenylpyruvate + L-Glutamate  (cytosol)
   Genes: peo:AS203_02370 or mdv:C5Q96_00430 or peo:AS203_04045 or peo:AS203_10930

17. rxn03397_c, EC 2.1.1.201
   2-Octaprenyl-6-methoxy-1,4-benzoquinone + S-Adenosyl-L-methionine -> 2-Octaprenyl-3-methyl-6-methoxy-1,4-benzoquinone + S-Adenosyl-homocysteine + H+  (cytosol)
   Genes: peo:AS203_05245

18. Menf (rxn19940_c), EC 5.4.4.2, 5.4.99.6
   Chorismate <-> Isochorismate  (cytosol)
   Genes: peo:AS203_07060

19. Sephchc Synthase (rxn17648_c), EC 2.2.1.9
   2-Oxoglutarate + Isochorismate + H+ -> 2-Succinyl-5-enolpyruvyl-6-hydroxy-3-cyclohexene-1-carboxylate + CO2  (cytosol)
   Genes: peo:AS203_07055